One subsystem of Path2Models BMID000000141761, a genome-scale metabolic model of Sulfuricurvum kujiense (strain ATCC BAA-921 / DSM 16994 / JCM 11577 / YK-1): 18 reactions and 25 genes.
The model assigns no subsystems; reactions are grouped by the KEGG pathway of their KEGG reaction, so a group may be only a fragment of its pathway. Arrows are two-way because the pipeline did not curate directions.

1. isocitrate hydro-lyase (cis-aconitate-forming), EC 4.2.1.3
   H2O + cis-aconitate(3-) <=> isocitrate(3-)  (intracellular)
   Genes: Sulku_1185

2. citrate hydro-lyase (cis-aconitate-forming), EC 4.2.1.3, 4.2.1.4
   H2O + cis-aconitate(3-) <=> citrate  (intracellular)
   Genes: Sulku_1185 or MetaCyc_GHTQ_1211_MONOMER

3. acetyl-CoA:oxaloacetate C-acetyltransferase (thioester-hydrolysing), EC 2.3.3.1, 2.3.3.3, 4.1.3.7
   H2O + acetyl-CoA(4-) + oxaloacetate <=> H(+) + CoA + citrate  (intracellular)
   Genes: Sulku_1443 or Sulku_0666 or Sulku_0667 or Sulku_1558 or MetaCyc_GHTQ_1474_MONOMER

4. L-Glutamate:ammonia ligase (ADP-forming), EC 6.3.1.2
   H(+) + L-glutamine zwitterion + ADP + phosphate <=> NH4(+) + ATP + L-glutamate  (intracellular)
   Genes: Sulku_2191 or MetaCyc_GHTQ_2236_MONOMER

5. glycine synthase, EC 1.4.4.2, 1.8.1.4, 2.1.2.10
   glycine + (6S)-5,6,7,8-tetrahydrofolate + NAD(+) <=> NADH(2-) + CO(2) + NH4(+) + (6R)-5,10-methylenetetrahydrofolate  (intracellular)

6. Formate:NAD+ oxidoreductase, EC 1.2.1.2
   formate + NAD(+) <=> NADH(2-) + CO(2)  (intracellular)
   Genes: Sulku_0217 or Sulku_0269

7. (S)-malate:NAD+ oxidoreductase, EC 1.1.1.299, 1.1.1.37, 1.1.1.38
   H(+) + NADH(2-) + oxaloacetate <=> NAD(+) + (S)-malate  (intracellular)
   Genes: Sulku_1463 or MetaCyc_GHTQ_1495_MONOMER

8. acetyl-CoA:glyoxylate C-acetyltransferase (thioester-hydrolysing, carboxymethyl-forming), EC 2.3.3.9, 4.1.3.2
   H2O + acetyl-CoA(4-) + glyoxylate <=> H(+) + CoA + (S)-malate  (intracellular)

9. Glycolate:NAD+ oxidoreductase, EC 1.1.1.26, 1.1.1.29, 1.1.1.79
   H(+) + NADH(2-) + glyoxylate <=> glycolate + NAD(+)  (intracellular)
   Genes: Sulku_1994 or Sulku_2180

10. Glycolate:oxygen 2-oxidoreductase, EC 1.1.3.-, 1.1.3.15
   hydrogen peroxide + glyoxylate <=> glycolate + dioxygen  (intracellular)
   Genes: Sulku_1994 or Sulku_2180

11. 2-Phosphoglycolate phosphohydrolase, EC 3.1.3.18
   H2O + 2-phosphonatoglycolate(3-) <=> glycolate + phosphate  (intracellular)
   Genes: Sulku_1360 or Sulku_2333

12. glycolate:NADP+ oxidoreductase, EC 1.1.1.26, 1.1.1.79
   H(+) + NADPH + glyoxylate <=> glycolate + NADP(+)  (intracellular)
   Genes: Sulku_1994 or Sulku_2180

13. glycolate:acceptor 2-oxidoreductase, EC 1.1.99.14
   AH2 + glyoxylate <=> glycolate + an oxidized electron acceptor  (intracellular)
   Genes: Sulku_1994 or Sulku_2180

14. hydrogen-peroxide:hydrogen-peroxide oxidoreductase, EC 1.11.1.21, 1.11.1.6
   2 H2O + dioxygen <=> 2 hydrogen peroxide  (intracellular)
   Genes: MetaCyc_GHTQ_1383_MONOMER

15. 5,10-Methylenetetrahydrofolate:glycine hydroxymethyltransferase, EC 2.1.2.1
   (6R)-5,10-methylenetetrahydrofolate + H2O + glycine <=> L-serine + (6S)-5,6,7,8-tetrahydrofolate  (intracellular)
   Genes: Sulku_1163 or Sulku_2669 or MetaCyc_GHTQ_1189_MONOMER or MetaCyc_GHTQ_2730_MONOMER

16. L-Serine:glyoxylate aminotransferase, EC 2.6.1.45
   L-serine + glyoxylate <=> glycine + 3-hydroxypyruvate  (intracellular)
   Genes: Sulku_1163 or Sulku_2669

17. 10-Formyltetrahydrofolate amidohydrolase, EC 3.5.1.10
   H2O + 10-formyltetrahydrofolate(2-) <=> H(+) + formate + (6S)-5,6,7,8-tetrahydrofolate  (intracellular)
   Genes: Sulku_0990 or MetaCyc_GHTQ_1016_MONOMER

18. N-Formyl-L-methionine amidohydrolase, EC 3.5.1.31
   H2O + N-formyl-L-methioninate <=> formate + L-methionine zwitterion  (intracellular)
   Genes: MetaCyc_GHTQ_2039_MONOMER

Subsystem: Glyoxylate and dicarboxylate metabolism